Ribosome - Bordetella pertussis 18323
KEGG pathway bper03010
Organism: Bordetella pertussis 18323 (Prokaryotes > Bacteria > Betaproteobacteria > Bordetella)
The steps and any description are KEGG's general ones. This genome's genes are matched to them by orthology.
Class: Genetic Information Processing > Translation

[Genes]
- 16S_rRNA-1: 16S ribosomal RNA [K01977]
- 16S_rRNA-2: 16S ribosomal RNA [K01977]
- 16S_rRNA-3: 16S ribosomal RNA [K01977]
- 23S_rRNA-1: 23S ribosomal RNA [K01980]
- 23S_rRNA-2: 23S ribosomal RNA [K01980]
- 23S_rRNA-3: 23S ribosomal RNA [K01980]
- 5S_rRNA-1: 5S ribosomal RNA [K01985]
- 5S_rRNA-2: 5S ribosomal RNA [K01985]
- 5S_rRNA-3: 5S ribosomal RNA [K01985]
- rpsA (BN118_1289): 30S ribosomal protein S1 [K02945]
- rpsB (BN118_1076): 30S ribosomal protein S2 [K02967]
- rpsC (BN118_3005): 30S ribosomal protein S3 [K02982]
- rpsD (BN118_2984): 30S ribosomal protein S4 [K02986]
- rpsE (BN118_2992): 30S ribosomal protein S5 [K02988]
- rpsF (BN118_0632): 30s ribosomal protein s6 [K02990]
- rpsG (BN118_3015): 30S ribosomal protein S7 [K02992]
- rpsH (BN118_2995): 30S ribosomal protein S8 [K02994]
- rpsI (BN118_2871): 30s ribosomal protein S9 [K02996]
- rpsJ (BN118_3012): 30S ribosomal protein S10 [K02946]
- rpsK (BN118_2985): 30S ribosomal protein S11 [K02948]
- rpsL (BN118_3016): 30S ribosomal protein S12 [K02950]
- rpsM (BN118_2986): 30S ribosomal protein S13 [K02952]
- rpsN (BN118_2996): 30S ribosomal protein S14 [K02954]
- rpsO (BN118_2528): 30S ribosomal protein S15 [K02956]
- rpsP (BN118_1750): 30S ribosomal protein S16 [K02959]
- rpsQ (BN118_3002): 30S ribosomal protein S17 [K02961]
- rpsR (BN118_0634): 30s ribosomal protein s18 [K02963]
- rpsS (BN118_3007): 30S ribosomal protein S19 [K02965]
- rpst (BN118_0661): 30s ribosomal protein s20 [K02968]
- rpsU (BN118_1724): 30S ribosomal protein S21 [K02970]
- rplA (BN118_0011): 50S ribosomal protein L1 [K02863]
- rplB (BN118_3008): 50S ribosomal protein L2 [K02886]
- rplC (BN118_3011): 50S ribosomal protein L3 [K02906]
- rplD (BN118_3010): 50S ribosomal protein L4 [K02926]
- rplE (BN118_2997): 50S ribosomal protein L5 [K02931]
- rplF (BN118_2994): 50S ribosomal protein L6 [K02933]
- rplI (BN118_0635): 50s ribosomal protein l9 [K02939]
- rplJ (BN118_0012): 50S ribosomal protein L10 [K02864]
- rplK (BN118_0010): 50S ribosomal protein L11 [K02867]
- rplL (BN118_0013): 50S ribosomal protein L7/L12 [K02935]
- rplM (BN118_2872): 50s ribosomal protein L13 [K02871]
- rplN (BN118_2999): 50S ribosomal protein L14 [K02874]
- rplO (BN118_2990): 50S ribosomal protein L15 [K02876]
- rplP (BN118_3004): 50S ribosomal protein L16 [K02878]
- BN118_2982: 50S ribosomal protein L17 [K02879]
- rplR (BN118_2993): 50S ribosomal protein L18 [K02881]
- rplS (BN118_1314): 50S ribosomal protein L19 [K02884]
- rplT (BN118_2387): 50s ribosomal protein [K02887]
- rplU (BN118_3257): 50S ribosomal protein L21 [K02888]
- rplV (BN118_3006): 50S ribosomal protein L22 [K02890]
- rplW (BN118_3009): 50S ribosomal protein L23 [K02892]
- rplX (BN118_2998): 50S ribosomal protein L24 [K02895]
- rplY (BN118_2789): 50S ribosomal protein L25 [K02897]
- rpmA (BN118_3256): 50S ribosomal protein L27 [K02899]
- rpmB (BN118_2210): 50S ribosomal protein L28 [K02902]
- rpmC (BN118_3003): 50S ribosomal protein L29 [K02904]
- rpmD (BN118_2991): 50S ribosomal protein L30 [K02907]
- BN118_1197: 50S ribosomal protein L31 [K02909]
- rpmF (BN118_2652): 50s ribosomal protein l32 [K02911]
- rpmG (BN118_2211): 50S ribosomal protein L33 [K02913]
- rpmH (BN118_0611): 50S ribosomal protein L34 [K02914]
- rpmI (BN118_2386): 50s ribosomal protein l35 [K02916]
- rpmJ (BN118_2987): 50S ribosomal protein l36 [K02919]
